Histidine metabolism in an organism or community that the file does not name
Subsystem of lane121s003977_shovill (franciscozorrilla/soil_auxo), a genome-scale metabolic model of an organism or community that the file does not name. It holds 7 reactions and 9 genes.
The model file names no subsystems; reactions are grouped by the subsystem or pathway that their identifiers have in BiGG, VMH, KEGG or MetaCyc, so a group may be only a fragment of its pathway.

- H2O + L-Histidinol phosphate -> L-Histidinol + Phosphate in the cytosol. Histidinol-phosphatase (EC 3.1.3.15), encoded by contig00006_154 or contig00054_23.
- H2O + L-Histidinol + 2 NAD+ -> 3 H+ + L-Histidine + 2 NADH in the cytosol. Histidinol dehydrogenase (EC 1.1.1.23), encoded by contig00006_160.
- 1-(5-Phosphoribosyl)-5-[(5-phosphoribosylamino)methylideneamino]imidazole-4-carboxamide <-> 5-[(5-phospho-1-deoxyribulos-1-ylamino)methylideneamino]-1-(5-phosphoribosyl)imidazole-4-carboxamide in the cytosol. 1-(5-phosphoribosyl)-5-[(5-phosphoribosylamino)methylideneamino)imidazole-4-carboxamide isomerase (EC 5.3.1.16), encoded by contig00006_157.
- L-Glutamine + 5-[(5-phospho-1-deoxyribulos-1-ylamino)methylideneamino]-1-(5-phosphoribosyl)imidazole-4-carboxamide -> 5-Amino-1-(5-Phospho-D-ribosyl)imidazole-4-carboxamide + D-erythro-1-(Imidazol-4-yl)glycerol 3-phosphate + L-Glutamate + H+ in the cytosol. Imidazole-glycerol-3-phosphate synthase (EC 2.4.2.-, 4.1.3.-), encoded by contig00006_156 and contig00006_158.
- ATP + Alpha-D-Ribose 5-phosphate <-> AMP + H+ + 5-Phospho-alpha-D-ribose 1-diphosphate in the cytosol. Phosphoribosylpyrophosphate synthetase (EC 2.7.6.1), encoded by contig00014_48.
- ATP + 5-Phospho-alpha-D-ribose 1-diphosphate -> Diphosphate + 1-(5-Phosphoribosyl)-ATP in the cytosol. ATP phosphoribosyltransferase (EC 2.4.2.17), encoded by contig00006_161.
- H2O + 1-(5-Phosphoribosyl)-ATP -> H+ + Diphosphate + 1-(5-Phosphoribosyl)-AMP in the cytosol. Phosphoribosyl-ATP pyrophosphatase (EC 3.6.1.31), encoded by contig00006_155.

Genes: contig00006_161, contig00006_160, contig00006_154, contig00054_23, contig00006_156, contig00006_158, contig00006_155, contig00006_157, contig00014_48